Lactobacillus rhamnosus strain Lrh26 (Tjmoutinho/Lactobacillus), a genome-scale metabolic model of Lacticaseibacillus rhamnosus: subsystems with one or two reactions
The model file names no subsystems; reactions are grouped by the subsystem or pathway that their identifiers have in BiGG, VMH, KEGG or MetaCyc, so a group may be only a fragment of its pathway.

Limonene and pinene degradation
1. trans-2-Methyl-5-isopropylhexa-2,5-dienal dehydrogenase (rxn04271_c), EC 1.2.1.-
   H2O + NAD + trans-2-Methyl-5-isopropylhexa-2,5-dienal <=> NADH + 2 H+ + trans-2-Methyl-5-isopropylhexa-2,5-dienoic acid  (cytosol)
   Genes: 47715_._142_._peg_._165
2. cis-2-Methyl-5-isopropylhexa-2,5-dienal dehydrogenase (rxn04270_c), EC 1.2.1.-
   H2O + NAD + cis-2-Methyl-5-isopropylhexa-2,5-dienal <=> NADH + 2 H+ + cis-2-Methyl-5-isopropylhexa-2,5-dienoic acid  (cytosol)
   Genes: 47715_._142_._peg_._165

S-adenosyl-L-methionine cycle I
1. S-ribosylhomocysteine lyase (rxn05958_c), EC 4.4.1.21
   S-Ribosylhomocysteine => Homocysteine + 4-5-dihydroxy-2-3-pentanedione  (cytosol)
   Genes: 47715_._142_._peg_._2578

superpathway of purines degradation in plants
1. Guanosine aminohydrolase (rxn01547_c), EC 3.5.4.15
   H2O + H+ + Guanosine <=> NH3 + Xanthosine  (cytosol)
   Genes: 47715_._142_._peg_._574

glycerol-3-phosphate to cytochrome bo oxidase electron transfer
1. sn-glycerol 3-phosphate:ubiquinone-8 oxidoreductase (rxn08556_c), EC 1.1.5.3, 1.1.99.5
   Glycerol-3-phosphate + Ubiquinone-8 => Glycerone-phosphate + Ubiquinol-8  (cytosol)
   Genes: 47715_._142_._peg_._1514
2. anaerobic glycerol-3-phosphate dehydrogenase (rxn08558_c), EC 1.1.5.3, 1.1.99.5
   Glycerol-3-phosphate + 2-Demethylmenaquinone 8 => Glycerone-phosphate + 2-Demethylmenaquinol 8  (cytosol)
   Genes: 47715_._142_._peg_._1514

superpathway of (Kdo)2-lipid A biosynthesis
1. D-arabinose-5-phosphate aldose-ketose-isomerase (rxn01117_c), EC 5.3.1.13
   D-Arabinose5-phosphate <=> D-Ribulose5-phosphate  (cytosol)
   Genes: 47715_._142_._peg_._349

(aminomethyl)phosphonate degradation
1. diphosphate phosphohydrolase (rxn00001_c), EC 3.6.1.1
   H2O + PPi => 2 Phosphate + H+  (cytosol)
   Genes: 47715_._142_._peg_._587

beta-Alanine metabolism
1. N-Acetyl-beta-alanine amidohydrolase (rxn00658_c), EC 3.5.1.21
   H2O + N-Acetyl-beta-alanine <=> Acetate + beta-Alanine  (cytosol)
   Genes: 47715_._142_._peg_._1973 or 47715_._142_._peg_._2402
2. beta-alanyl-CoA ammonia-lyase (acryloyl-CoA-forming) (rxn02182_c), EC 4.3.1.6
   beta-Alanyl-CoA <=> NH3 + Acrylyl-CoA  (cytosol)
   Genes: 47715_._142_._peg_._472

Phosphonate and phosphinate metabolism
1. CTP:ethanolamine-phosphate cytidylyltransferase (rxn02961_c), EC 2.7.7.14
   CTP + Ciliatine <=> PPi + H+ + CMPciliatine  (cytosol)
   Genes: 47715_._142_._peg_._2812

2-deoxy-D-glucose 6-phosphate degradation
1. 2-deoxy-D-gluconate 3-dehydrogenase (rxn02842_c), EC 1.1.1.125
   NAD + 2-Deoxy-D-gluconate <=> NADH + H+ + 3-Dehydro-2-deoxy-D-gluconate  (cytosol)
   Genes: 47715_._142_._peg_._350

pyruvate fermentation to opines
1. N-(D-1-carboxyethyl)-beta-alanine:NAD+ oxidoreductase (beta-alanine-forming) (rxn00655_c), EC 1.5.1.26
   H2O + NAD + beta-Alanopine <=> NADH + Pyruvate + H+ + beta-Alanine  (cytosol)
   Genes: 47715_._142_._peg_._617

Fatty Acid Degradation
1. Acetyl-CoA:acetyl-CoA C-acetyltransferase (rxn00178_c), EC 2.3.1.9
   2 Acetyl-CoA <=> CoA + Acetoacetyl-CoA  (cytosol)
   Genes: 47715_._142_._peg_._2380 or 47715_._142_._peg_._2380
2. primary_alcohol:NAD+ oxidoreductase (rxn05871_c), EC 1.1.1.1, 1.1.1.71
   NAD + 1-Alcohol <=> NADH + H+ + RCHO  (cytosol)
   Genes: 47715_._142_._peg_._2571 or 47715_._142_._peg_._333

Steroid biosynthesis
1. rxn07312 (rxn07312_c), EC 2.1.1.41
   S-Adenosyl-L-methionine + Cycloartenol <=> S-Adenosyl-homocysteine + H+ + 24-Methylenecycloartanol  (cytosol)
   Genes: 47715_._142_._peg_._618
2. S-Adenosyl-L-methionine:zymosterol C-methyltransferase (rxn03063_c), EC 2.1.1.41
   S-Adenosyl-L-methionine + Zymosterol <=> S-Adenosyl-homocysteine + H+ + Fecosterol  (cytosol)
   Genes: 47715_._142_._peg_._618

fructan biosynthesis
1. sucrose:sucrose 1'-beta-D-fructosyltransferase (rxn00012_c), EC 2.4.1.99
   2 Sucrose <=> D-Glucose + 1F-beta-D-Fructosylsucrose  (cytosol)
   Genes: 47715_._142_._peg_._2400 or 47715_._142_._peg_._416

glycerol degradation I
1. glycerol transport in/out via diffusion reversible (rxn05581_c)
   Glycerol [cytosol] <=> Glycerol [extracellular]
   Genes: 47715_._142_._peg_._1515 or 47715_._142_._peg_._2496

citrate lyase activation
1. ATP:3'-dephospho-CoA 5-triphosphoribosyltransferase (rxn09320_c), EC 2.4.2.52, 2.7.8.25
   ATP + Dephospho-CoA <=> Adenine + 2'-(5''-triphosphoribosyl)-3'-dephospho-CoA  (cytosol)
   Genes: 47715_._142_._peg_._1643

Clavulanic acid biosynthesis
1. rxn03762 (rxn03762_c), EC 2.5.1.66
   L-Arginine + Glyceraldehyde3-phosphate <=> Phosphate + H+ + L-N2-(2-Carboxyethyl)arginine  (cytosol)
   Genes: 47715_._142_._peg_._2997

Aminobenzoate degradation
1. Acylamide aminohydrolase (rxn03869_c), EC 3.5.1.4
   H2O + Benzamide => NH3 + Benzoate  (cytosol)
   Genes: 47715_._142_._peg_._302

Synthesis and degradation of ketone bodies
1. acetyl-CoA:acetoacetyl-CoA C-acetyltransferase (thioester-hydrolysing, carboxymethyl-forming) (rxn01454_c), EC 2.3.3.10, 4.1.3.5
   H2O + Acetyl-CoA + Acetoacetyl-CoA => CoA + H+ + HMG-CoA  (cytosol)
   Genes: 47715_._142_._peg_._2378

Arachidonic acid metabolism
1. Glutathione: 15-HPETE oxidoreductase (rxn04841_c), EC 1.11.1.9
   2 GSH + 15(S)-HPETE <=> H2O + Oxidized glutathione + 15(S)-HETE  (cytosol)
   Genes: 47715_._142_._peg_._1210
2. Glutathione: 5-HPETE oxidoreductase (rxn04840_c), EC 1.11.1.9
   2 GSH + 5(S)-HPETE <=> H2O + Oxidized glutathione + 5-HETE  (cytosol)
   Genes: 47715_._142_._peg_._1210

Ether lipid metabolism
1. rxn07261 (rxn07261_c), EC 2.7.8.1
   CMP + 2 H+ + Plasmenylethanolamine <=> CDPethanolamine + 1-Alkenyl-2-acylglycerol  (cytosol)
   Genes: 47715_._142_._peg_._2661
2. CDPethanolamine:1-alkyl-2-acylglycerol ethanolaminephosphotransferase (rxn07100_c), EC 2.7.8.1
   CDPethanolamine + 1-Alkyl-2-acylglycerol <=> CMP + 2 H+ + 1-Alkyl-2-acylglycerophosphoethanolamine  (cytosol)
   Genes: 47715_._142_._peg_._2661

Lipoic acid metabolism
1. ATP:lipoate adenylyltransferase (rxn07584_c), EC 2.7.7.63
   ATP + Lipoate <=> PPi + Lipoyl-AMP  (cytosol)
   Genes: 47715_._142_._peg_._2717

succinoglycan biosynthesis
1. UDP galactose:undecaprenyl-phosphate galactose phosphotransferase (rxn01119_c), EC 2.7.8.6
   UDP-galactose + Undecaprenylphosphate <=> UMP + alpha-D-Galactosyl-diphosphoundecaprenol  (cytosol)
   Genes: 47715_._142_._peg_._1911 or 47715_._142_._peg_._887

Selenocompound metabolism
1. selenophosphate:L-seryl-tRNASec selenium transferase (rxn09244_c), EC 2.9.1.1
   H+ + Selenophosphate + L-Seryl-tRNA(Sec) <=> Phosphate + L-Selenocysteinyl-tRNA(Sec)  (cytosol)
   Genes: 47715_._142_._peg_._1381 or 47715_._142_._peg_._2983

Polycyclic aromatic hydrocarbon degradation
1. rxn03921 (rxn03921_c), EC 1.2.1.-
   H2O + NAD + 1-Hydroxy-2-naphthaldehyde <=> NADH + 2 H+ + 1-Hydroxy-2-naphthoate  (cytosol)
   Genes: 47715_._142_._peg_._165
2. 2-formylbenzoate:NAD+ oxidoreductase (rxn03915_c), EC 1.2.1.78
   H2O + NAD + o-Formylbenzoic acid <=> NADH + 2 H+ + Phthalate  (cytosol)
   Genes: 47715_._142_._peg_._165

Lysine degradation
1. 6-Amino-2-oxohexanoate cyclation (rxn02916_c)
   2-Oxo-6-aminocaproate => H2O + H+ + delta1-Piperideine-2-carboxylate  (cytosol)
2. N2-(D-1-carboxylethyl)-L-lysine:NADP+ oxidoreductase (L-lysine-forming) (rxn00314_c), EC 1.5.1.16
   H2O + NADP + Lysopine <=> NADPH + Pyruvate + L-Lysine + H+  (cytosol)
   Genes: 47715_._142_._peg_._2403

Flavone and flavonol biosynthesis
1. S-Adenosyl-L-methionine:5,7,4'-trihydroxyflavone 4'-O-methyltransferase (rxn02548_c), EC 2.1.1.75
   S-Adenosyl-L-methionine + Apigenin <=> S-Adenosyl-homocysteine + H+ + Acacetin  (cytosol)
   Genes: 47715_._142_._peg_._955

rubber biosynthesis
1. Farnesyl diphosphate:Isopentenyl diphosphate farnesyl cistransferase (rxn03843_c), EC 2.5.1.-
   Isopentenyldiphosphate + Farnesyldiphosphate => PPi + H+ + trans,trans,cis-Geranylgeranyl diphosphate  (cytosol)
   Genes: 47715_._142_._peg_._1067

Nitrogen metabolism
1. nitrite:NADP+ oxidoreductase (rxn00572_c), EC 1.7.1.2, 1.7.1.3
   H2O + NADP + Nitrite <=> NADPH + H+ + Nitrate  (cytosol)
   Genes: 47715_._142_._peg_._1193

sophoraflavanone G biosynthesis
1. dimethylallyl-diphosphate:leachianone-G 2''-dimethylallyltransferase (rxn14090_c), EC 2.5.1.71
   DMAPP + Leachianone G <=> PPi + H+ + Sophoraflavanone G  (cytosol)
   Genes: 47715_._142_._peg_._985

glycerol degradation V
1. Phosphoenolpyruvate:glycerone phosphotransferase (rxn00745_c), EC 2.7.1.121
   Phosphoenolpyruvate + Glycerone <=> Pyruvate + Glycerone-phosphate  (cytosol)
   Genes: 47715_._142_._peg_._1099 or 47715_._142_._peg_._1099 or 47715_._142_._peg_._1100 or 47715_._142_._peg_._1101

heterolactic fermentation
1. rxn11040 (rxn11040_c), EC 1.1.1.343, 1.1.1.44
   NAD + 6-Phospho-D-gluconate <=> NADH + CO2 + D-Ribulose5-phosphate  (cytosol)
   Genes: 47715_._142_._peg_._2806 or 47715_._142_._peg_._3

ATP biosynthesis
1. F(1)-ATPase (rxn10042_c), EC 3.6.3.14, 7.1.2.2
   ADP [cytosol] + Phosphate [cytosol] + 4 H+ [extracellular] <=> H2O [cytosol] + ATP [cytosol] + 3 H+ [cytosol]
   Genes: 47715_._142_._peg_._1633 and 47715_._142_._peg_._1634 and 47715_._142_._peg_._1636 and 47715_._142_._peg_._1637 and 47715_._142_._peg_._1638

D-Alanine metabolism
1. alanine racemase (rxn00283_c), EC 5.1.1.1
   L-Alanine <=> D-Alanine  (cytosol)
   Genes: 47715_._142_._peg_._2988 or 47715_._142_._peg_._19
2. D-AlanineD-Alanine ligase (ADP-forming) (rxn00851_c), EC 6.3.2.4
   ATP + 2 D-Alanine => ADP + Phosphate + H+ + Ala-Ala  (cytosol)

Lipopolysaccharide biosynthesis
1. CTP:3-deoxy-D-manno-octulosonate cytidylyltransferase (rxn02405_c), EC 2.7.7.38
   CTP + KDO => PPi + H+ + CMP-KDO  (cytosol)
   Genes: 47715_._142_._peg_._1068

superpathway of methylglyoxal degradation
1. D-lactate dehydrogenase (rxn08783_c), EC 1.1.-.-, 1.1.2.4, 1.1.5.-
   D-Lactate + Ubiquinone-8 => Pyruvate + Ubiquinol-8  (cytosol)
   Genes: 47715_._142_._peg_._115 or 47715_._142_._peg_._764

aerobic respiration I (cytochrome c)
1. dihydronicotinamide adenine dinucleotide-coenzyme Q reductase (rxn08975_c), EC 1.6.5.2, 1.6.5.3, 1.6.5.9
   NADH + H+ + Ubiquinone-8 => NAD + Ubiquinol-8  (cytosol)
   Genes: 47715_._142_._peg_._2595

dibenzothiophene desulfurization
1. 2'-hydroxybiphenyl-2-sulfinate sulfohydrolase (rxn05060_c), EC 3.13.1.3
   H2O + 2'-Hydroxybiphenyl-2-sulfinate <=> Sulfite + 2-Biphenylol  (cytosol)
   Genes: 47715_._142_._peg_._1774 or 47715_._142_._peg_._1775 or 47715_._142_._peg_._336

lactose degradation II
1. 3-Ketolactose galactohydrolase (rxn03273_c), EC 3.2.1.23
   H2O + 3-Ketolactose <=> beta-D-Glucose + 3-Keto-beta-D-galactose  (cytosol)
   Genes: 47715_._142_._peg_._1974

Carotenoid biosynthesis
1. violaxanthin-neoxanthin isomerase (epoxide-opening) (rxn04757_c), EC 5.3.99.9
   Violaxanthin <=> Neoxanthin  (cytosol)
   Genes: 47715_._142_._peg_._1340 or 47715_._142_._peg_._740
2. violaxanthin-neoxanthin isomerase (epoxide-opening) (rxn04760_c), EC 5.3.99.9
   9'-cis-Neoxanthin <=> 9-cis-Violaxanthin  (cytosol)
   Genes: 47715_._142_._peg_._1340 or 47715_._142_._peg_._740

Cyanoamino acid metabolism
1. (Z)-phenylacetaldehyde-oxime hydro-lyase (rxn07454_c), EC 4.99.1.7
   (Z)-Phenylacetaldehyde oxime <=> H2O + Benzyl cyanide  (cytosol)
   Genes: 47715_._142_._peg_._2988

ophiobolin F biosynthesis
1. geranylgeranyl-diphosphate:isopentenyl-diphosphate transtransferase (rxn05287_c), EC 2.5.1.81
   Isopentenyldiphosphate + Geranylgeranyl diphosphate => PPi + H+ + pendp  (cytosol)
   Genes: (47715_._142_._peg_._1296 or 47715_._142_._peg_._775) or 47715_._142_._peg_._1295

Metabolism of xenobiotics by cytochrome P450
1. Trichloroethanol:NAD+ oxidoreductase (rxn04908_c), EC 1.1.1.1
   NADH + H+ + Chloral hydrate <=> H2O + NAD + Trichloroethanol  (cytosol)
   Genes: 47715_._142_._peg_._2571 or 47715_._142_._peg_._333

Glycosphingolipid biosynthesis - ganglio series
1. CMP-N-acetylneuraminate:alpha-N-acetylneuraminyl-2,3-beta-D-galactoside alpha-2,8-N-acetylneuraminyltransferase (rxn06735_c), EC 2.4.99.8
   CMP-N-acetylneuraminate + GM3 <=> CMP + H+ + GD3  (cytosol)
   Genes: 47715_._142_._peg_._1006
2. D-Galactosyl-N-acetyl-D-galactosaminyl-(N-acetylneuraminyl)-D- galactosyl-D-glucosylceramide galactohydrolase (rxn11612_c), EC 3.2.1.23
   H2O + GM1 <=> Galactose + GM2  (cytosol)
   Genes: 47715_._142_._peg_._1974

Benzoate degradation
1. 4-Carboxymuconolactone carboxy-lyase (rxn02483_c), EC 4.1.1.44
   H+ + 4-Carboxymuconolactone => CO2 + 3-oxoadipate-enol-lactone  (cytosol)
   Genes: 47715_._142_._peg_._2030 or 47715_._142_._peg_._2031
2. 4-hydroxybenzoate,NADPH:oxygen oxidoreductase (1-hydroxylating, decarboxylating) (rxn00963_c), EC 1.14.13.64
   H2O + NADP + CO2 + Quinol => NADPH + O2 + 2 H+ + 4-Hydroxybenzoate  (cytosol)

long-chain fatty acid activation
1. acyl-coenzyme A ligase (rxn09449_c), EC 6.2.1.3
   ATP + CoA + ocdca => PPi + AMP + H+ + strcoa  (cytosol)
   Genes: 47715_._142_._peg_._2293
2. acyl-coenzyme A ligase (rxn05736_c), EC 6.2.1.3
   ATP + CoA + Myristic acid => PPi + AMP + H+ + Myristoyl-CoA  (cytosol)
   Genes: 47715_._142_._peg_._2293

vicianin bioactivation
1. rxn02604 (rxn02604_c), EC 3.2.1.119
   Mandelonitrile + Vicianose <=> H2O + (R)-Vicianin  (cytosol)
   Genes: 47715_._142_._peg_._1739 or 47715_._142_._peg_._1760 or 47715_._142_._peg_._361

L-lysine biosynthesis V
1. rxn04658 (rxn04658_c), EC 1.2.1.-
   NADPH + H+ + N2-Acetyl-L-aminoadipyl-delta-phosphate => NADP + Phosphate + N2-Acetyl-L-aminoadipate semialdehyde  (cytosol)
   Genes: 47715_._142_._peg_._165

superpathway of cytosolic glycolysis (plants), pyruvate dehydrogenase and TCA cycle
1. 2-Oxoglutarate dehydrogenase complex (rxn08094_c), EC 1.2.1.M9, 1.2.4.2, 1.8.1.4
   NAD + CoA + 2-Oxoglutarate <=> NADH + CO2 + Succinyl-CoA  (cytosol)
   Genes: 47715_._142_._peg_._1120

Drug metabolism - other enzymes
1. 5-fluorouridine monophosphate:diphosphate phospho-alpha-D-ribosyl-transferase (rxn11759_c), EC 2.4.2.10
   PRPP + 5-FU <=> PPi + 5-Fluorouridine monophosphate  (cytosol)
   Genes: 47715_._142_._peg_._1450
2. 5'-deoxy-5-fluorocytidine aminohydrolase (rxn11749_c), EC 3.5.4.5
   H2O + H+ + 5'-Deoxy-5-fluorocytidine <=> NH3 + Doxifluridine  (cytosol)
   Genes: 47715_._142_._peg_._1003

Styrene degradation
1. AMID5 (rxn03839_c), EC 3.5.1.4
   H2O + Acrylamide => NH3 + Acrylate  (cytosol)
   Genes: 47715_._142_._peg_._302

C5-Branched dibasic acid metabolism
1. methyloxaloacetate carboxy-lyase (2-oxobutanoate-forming) (rxn00736_c), EC 4.1.1.3
   CO2 + 2-Oxobutyrate <=> H+ + Methyloxaloacetate  (cytosol)
   Genes: 47715_._142_._peg_._2822

Tyrosine metabolism
1. 4-Hydroxyphenylpyruvate:oxygen oxidoreductase (decarboxylating) (rxn00033_c), EC 1.2.3.13
   O2 + 2 p-hydroxyphenylpyruvate <=> 2 CO2 + 2 4-Hydroxyphenylacetate  (cytosol)
   Genes: 47715_._142_._peg_._2376 or 47715_._142_._peg_._747
2. 3,4-Dihydroxyphenylethyleneglycol:NAD+ oxidoreductase (rxn03333_c), EC 1.1.1.1
   NAD + 3,4-Dihydroxyphenylethyleneglycol <=> NADH + H+ + 3,4-Dihydroxymandelaldehyde  (cytosol)
   Genes: 47715_._142_._peg_._2571 or 47715_._142_._peg_._333

sedoheptulose bisphosphate bypass
1. ATP:Sedoheptulose 7-phosphate 1-phosphotransferase (rxn01343_c), EC 2.7.1.11
   ATP + Sedoheptulose7-phosphate <=> ADP + H+ + Sedoheptulose 1,7-bisphosphate  (cytosol)
   Genes: 47715_._142_._peg_._643 or 47715_._142_._peg_._2022

pentose phosphate pathway (oxidative branch) I
1. D-glucose-6-phosphate:NADP+ 1-oxidoreductase (rxn00604_c), EC 1.1.1.363, 1.1.1.49
   NADP + D-glucose-6-phosphate <=> NADPH + H+ + 6-phospho-D-glucono-1-5-lactone  (cytosol)
   Genes: 47715_._142_._peg_._2569

2'-deoxymugineic acid phytosiderophore biosynthesis
1. S-adenosyl-L-methionine:S-adenosyl-L-methionine 3-amino-3-carboxypropyltransferase (rxn00055_c), EC 2.5.1.43
   3 S-Adenosyl-L-methionine <=> 4 H+ + 3 5-Methylthioadenosine + Nicotianamine  (cytosol)
   Genes: 47715_._142_._peg_._1152

superpathway of pentose and pentitol degradation
1. D-Arabinonate hydro-lyase (rxn02172_c), EC 4.2.1.5
   D-Arabinonate <=> H2O + 2-Dehydro-3-deoxy-D-xylonate  (cytosol)
   Genes: 47715_._142_._peg_._1096

glycine betaine biosynthesis IV (from glycine)
1. S-adenosyl-L-methionine:N,N-dimethylglycine N-methyltransferase (rxn05011_c), EC 2.1.1.-, 2.1.1.157, 2.1.1.161
   S-Adenosyl-homocysteine + H+ + BET => S-Adenosyl-L-methionine + Dimethylglycine  (cytosol)
2. S-adenosyl-L-methionine:sarcosine N-methyltransferase (rxn05010_c), EC 2.1.1.-, 2.1.1.156, 2.1.1.157
   S-Adenosyl-homocysteine + H+ + Dimethylglycine => S-Adenosyl-L-methionine + Sarcosine  (cytosol)

enterobacterial common antigen biosynthesis
1. UDP-N-acetyl-D-glucosamine:undecaprenyl-phosphate N-acetyl-D-glucosamine phosphotransferase (rxn08040_c), EC 2.7.8.33
   UDP-N-acetylglucosamine + Undecaprenylphosphate => UMP + Undecaprenyl diphospho N-acetyl-glucosamine  (cytosol)

L-leucine degradation I
1. 4-methyl-2-oxopentanoate:NAD+ oxidoreductase (CoA-mehtylpropanoylating) (rxn01207_c), EC 1.2.1.25
   NAD + CoA + 4MOP => NADH + CO2 + Isovaleryl-CoA  (cytosol)

poly(ribitol phosphate) wall teichoic acid biosynthesis I (B. subtilis)
1. UDP-N-acetyl-D-mannosamine:N-acetyl-beta-D-glucosaminyldiphosphoundecaprenol beta-1,4-N-acetylmannosaminyltransferase (rxn03852_c), EC 2.4.1.187
   UDP-N-acetyl-D-mannosamine + Undecaprenyl diphospho N-acetyl-glucosamine => UDP + N-Acetyl-beta-D-mannosaminyl-1,4-N-acetyl-D- glucosaminyldiphosphoundecaprenol  (cytosol)

superpathway of chorismate metabolism
1. 1,4-dihydroxy-2-naphthoate octaprenyltransferase (rxn08333_c), EC 2.5.1.74
   1-4-Dihydroxy-2-naphthoate + Farnesylfarnesylgeraniol => CO2 + PPi + 2-Demethylmenaquinol 8  (cytosol)
2. S-adenosylmethione:2-demthylmenaquinole methyltransferase (menaquinone 8) (rxn08130_c), EC 2.1.1.163
   S-Adenosyl-L-methionine + 2-Demethylmenaquinol 8 => S-Adenosyl-homocysteine + H+ + Menaquinol 8  (cytosol)

L-isoleucine degradation I
1. (S)-3-methyl-2-oxopentanoate:NAD+ 2-oxidoreductase (CoA-methylbutanoylating) (rxn02269_c), EC 1.2.1.-, 1.2.1.25
   NAD + CoA + 3MOP => NADH + CO2 + 2-Methylbutyryl-CoA  (cytosol)